One subsystem of SRR9206320.asm1 (Gibbons-Lab/2021_microbiome_course_data), a genome-scale metabolic model of an organism or community that the file does not name: 8 reactions and 4 genes.
The model file names no subsystems; reactions are grouped by the subsystem or pathway that their identifiers have in BiGG, VMH, KEGG or MetaCyc, so a group may be only a fragment of its pathway.

1. Carboxymycobactin secretion  to periplasm
   Carboxymycobactin T (R=8 carbon, final carbon is carboxyl group) [cytosol] + H+ [periplasm] → Carboxymycobactin T (R=8 carbon, final carbon is carboxyl group) [periplasm] + H+ [cytosol]

2. Carboxymycobactin secretion  to extracellular
   Carboxymycobactin T (R=8 carbon, final carbon is carboxyl group) [periplasm] + H+ [periplasm] → Carboxymycobactin T (R=8 carbon, final carbon is carboxyl group) [extracellular space] + H+ [cytosol]

3. Iron transport from ferric dicitrate via ABC system  periplasm
   ATP [cytosol] + Fe(III)dicitrate [periplasm] + H2O [cytosol] → ADP [cytosol] + Fe(III)dicitrate [cytosol] + H+ [cytosol] + Phosphate [cytosol]
   Genes: k141_130_12 and k141_45_38

4. Ferric dicitrate chelation
   2 Citrate + Iron (Fe3+) ⇌ Fe(III)dicitrate  (cytosol)
   Genes: none (spontaneous)

5. Ferrypioverdine  Pputida specific  Ton dependent transport
   Ferrypyoverdine P putida KT2440 specific [extracellular space] + H+ [periplasm] → Ferrypyoverdine P putida KT2440 specific [periplasm] + H+ [cytosol]

6. Ferrypyoverdine  dissociation reduction  Pputida specific
   2 Ferrypyoverdine P putida KT2440 specific + Reduced pyrroloquinoline-quinone ⇌ 2 Fe2+ + 2 H+ + Pyrroloquinoline-quinone + 2 Pyoverdine P putida specific  (periplasm)

7. Pyoverdine export system
   ATP [cytosol] + H2O [cytosol] + Pyoverdine P putida specific [periplasm] → ADP [cytosol] + H+ [cytosol] + Phosphate [cytosol] + Pyoverdine P putida specific [extracellular space]
   Genes: k141_25_19 and k141_5_22

8. Ferripyoverdine complex formation  P putida KT2440 specific
   Iron (Fe3+) + Pyoverdine P putida specific ⇌ Ferrypyoverdine P putida KT2440 specific  (extracellular space)
   Genes: none (spontaneous)

Subsystem: Iron uptake and metabolism